Pathway: Fatty acid metabolism - Amphritea japonica
KEGG pathway ajp01212
Organism: Amphritea japonica (Prokaryotes > Bacteria > other Gammaproteobacteria > Amphritea)
The steps and any description are KEGG's general ones. This genome's genes are matched to them by orthology.
Class: Pathway map

[Fatty acid biosynthesis, elongation (module M00083, complete in this genome)]
(1) Acetyl-[acyl-carrier protein] + Malonyl-[acyl-carrier protein] => Acetoacetyl-[acp]. Acetyl-[acyl-carrier protein] + Malonyl-[acyl-carrier protein] <=> Acetoacetyl-[acp] + CO2 + Acyl-carrier protein (R04355, EC 2.3.1.179, 2.3.1.41). Catalysed by 3-oxoacyl-[acyl-carrier-protein] synthase I: fabB (AMJAP_3162); 3-oxoacyl-[acyl-carrier-protein] synthase II: fabF (AMJAP_1615).
(2) Acetoacetyl-[acp] => (3R)-3-Hydroxybutanoyl-[acyl-carrier protein]. (3R)-3-Hydroxybutanoyl-[acyl-carrier protein] + NADP+ <=> Acetoacetyl-[acp] + NADPH + H+ (R04533, EC 1.1.1.100). Catalysed by 3-oxoacyl-[acyl-carrier protein] reductase: AMJAP_1613, AMJAP_2662.
(3) (3R)-3-Hydroxybutanoyl-[acyl-carrier protein] => But-2-enoyl-[acyl-carrier protein]. (3R)-3-Hydroxybutanoyl-[acyl-carrier protein] <=> But-2-enoyl-[acyl-carrier protein] + H2O (R04428, EC 4.2.1.59). Catalysed by 3-hydroxyacyl-[acyl-carrier protein] dehydratase / trans-2-decenoyl-[acyl-carrier protein] isomerase: fabA (AMJAP_3161); 3-hydroxyacyl-[acyl-carrier-protein] dehydratase: fabZ (AMJAP_0483).
(4) But-2-enoyl-[acyl-carrier protein] => Butyryl-[acp]. Butyryl-[acp] + NAD+ <=> But-2-enoyl-[acyl-carrier protein] + NADH + H+ (R04429, EC 1.3.1.9). Catalysed by enoyl-[acyl-carrier protein] reductase I: fabI (AMJAP_3295); enoyl-[acyl-carrier protein] reductase / trans-2-enoyl-CoA reductase (NAD+): fabV (AMJAP_2002). Alternatively: Butyryl-[acp] + NADP+ <=> But-2-enoyl-[acyl-carrier protein] + NADPH + H+ (R04430, EC 1.3.1.10). Catalysed by enoyl-[acyl-carrier protein] reductase I: fabI.
(5) Butyryl-[acp] + Malonyl-[acyl-carrier protein] => 3-Oxohexanoyl-[acp]. Butyryl-[acp] + Malonyl-[acyl-carrier protein] <=> 3-Oxohexanoyl-[acp] + CO2 + Acyl-carrier protein (R04952, EC 2.3.1.179, 2.3.1.41). Catalysed by 3-oxoacyl-[acyl-carrier-protein] synthase I: fabB; 3-oxoacyl-[acyl-carrier-protein] synthase II: fabF.
(6) 3-Oxohexanoyl-[acp] => (3R)-3-Hydroxyhexanoyl-[acyl-carrier protein]. (3R)-3-Hydroxyhexanoyl-[acyl-carrier protein] + NADP+ <=> 3-Oxohexanoyl-[acp] + NADPH + H+ (R04953, EC 1.1.1.100). Catalysed by 3-oxoacyl-[acyl-carrier protein] reductase: AMJAP_1613, AMJAP_2662.
(7) (3R)-3-Hydroxyhexanoyl-[acyl-carrier protein] => trans-Hex-2-enoyl-[acp]. (3R)-3-Hydroxyhexanoyl-[acyl-carrier protein] <=> trans-Hex-2-enoyl-[acp] + H2O (R04954, EC 4.2.1.59). Catalysed by 3-hydroxyacyl-[acyl-carrier protein] dehydratase / trans-2-decenoyl-[acyl-carrier protein] isomerase: fabA; 3-hydroxyacyl-[acyl-carrier-protein] dehydratase: fabZ.
(8) trans-Hex-2-enoyl-[acp] => Hexanoyl-[acp]. Hexanoyl-[acp] + NAD+ <=> trans-Hex-2-enoyl-[acp] + NADH + H+ (R04955, EC 1.3.1.9). Catalysed by enoyl-[acyl-carrier protein] reductase I: fabI; enoyl-[acyl-carrier protein] reductase / trans-2-enoyl-CoA reductase (NAD+): fabV. Alternatively: Hexanoyl-[acp] + NADP+ <=> trans-Hex-2-enoyl-[acp] + NADPH + H+ (R04956, EC 1.3.1.10). Catalysed by enoyl-[acyl-carrier protein] reductase I: fabI.
(9) Hexanoyl-[acp] + Malonyl-[acyl-carrier protein] => 3-Oxooctanoyl-[acp]. Hexanoyl-[acp] + Malonyl-[acyl-carrier protein] <=> 3-Oxooctanoyl-[acp] + CO2 + Acyl-carrier protein (R04957, EC 2.3.1.179, 2.3.1.41). Catalysed by 3-oxoacyl-[acyl-carrier-protein] synthase I: fabB; 3-oxoacyl-[acyl-carrier-protein] synthase II: fabF.
(10) 3-Oxooctanoyl-[acp] => (3R)-3-Hydroxyoctanoyl-[acyl-carrier protein]. (3R)-3-Hydroxyoctanoyl-[acyl-carrier protein] + NADP+ <=> 3-Oxooctanoyl-[acp] + NADPH + H+ (R04536, EC 1.1.1.100). Catalysed by 3-oxoacyl-[acyl-carrier protein] reductase: AMJAP_1613, AMJAP_2662.
(11) (3R)-3-Hydroxyoctanoyl-[acyl-carrier protein] => trans-Oct-2-enoyl-[acp]. (3R)-3-Hydroxyoctanoyl-[acyl-carrier protein] <=> trans-Oct-2-enoyl-[acp] + H2O (R04537, EC 4.2.1.59). Catalysed by 3-hydroxyacyl-[acyl-carrier protein] dehydratase / trans-2-decenoyl-[acyl-carrier protein] isomerase: fabA; 3-hydroxyacyl-[acyl-carrier-protein] dehydratase: fabZ.
(12) trans-Oct-2-enoyl-[acp] => Octanoyl-[acp]. Octanoyl-[acp] + NAD+ <=> trans-Oct-2-enoyl-[acp] + NADH + H+ (R04958, EC 1.3.1.9). Catalysed by enoyl-[acyl-carrier protein] reductase I: fabI; enoyl-[acyl-carrier protein] reductase / trans-2-enoyl-CoA reductase (NAD+): fabV. Alternatively: Octanoyl-[acp] + NADP+ <=> trans-Oct-2-enoyl-[acp] + NADPH + H+ (R04959, EC 1.3.1.10). Catalysed by enoyl-[acyl-carrier protein] reductase I: fabI.
(13) Octanoyl-[acp] + Malonyl-[acyl-carrier protein] => 3-Oxodecanoyl-[acp]. Octanoyl-[acp] + Malonyl-[acyl-carrier protein] <=> 3-Oxodecanoyl-[acp] + CO2 + Acyl-carrier protein (R04960, EC 2.3.1.179, 2.3.1.41). Catalysed by 3-oxoacyl-[acyl-carrier-protein] synthase I: fabB; 3-oxoacyl-[acyl-carrier-protein] synthase II: fabF.
(14) 3-Oxodecanoyl-[acp] => (3R)-3-Hydroxydecanoyl-[acyl-carrier protein]. (3R)-3-Hydroxydecanoyl-[acyl-carrier protein] + NADP+ <=> 3-Oxodecanoyl-[acp] + NADPH (R04534, EC 1.1.1.100). Catalysed by 3-oxoacyl-[acyl-carrier protein] reductase: AMJAP_1613, AMJAP_2662.
(15) (3R)-3-Hydroxydecanoyl-[acyl-carrier protein] => trans-Dec-2-enoyl-[acp]. (3R)-3-Hydroxydecanoyl-[acyl-carrier protein] <=> trans-Dec-2-enoyl-[acp] + H2O (R04535, EC 4.2.1.59). Catalysed by 3-hydroxyacyl-[acyl-carrier protein] dehydratase / trans-2-decenoyl-[acyl-carrier protein] isomerase: fabA; 3-hydroxyacyl-[acyl-carrier-protein] dehydratase: fabZ.
(16) trans-Dec-2-enoyl-[acp] => Decanoyl-[acp]. Decanoyl-[acp] + NAD+ <=> trans-Dec-2-enoyl-[acp] + NADH + H+ (R04961, EC 1.3.1.9). Catalysed by enoyl-[acyl-carrier protein] reductase I: fabI; enoyl-[acyl-carrier protein] reductase / trans-2-enoyl-CoA reductase (NAD+): fabV. Alternatively: Decanoyl-[acp] + NADP+ <=> trans-Dec-2-enoyl-[acp] + NADPH + H+ (R04962, EC 1.3.1.10). Catalysed by enoyl-[acyl-carrier protein] reductase I: fabI.
(17) Decanoyl-[acp] + Malonyl-[acyl-carrier protein] => 3-Oxododecanoyl-[acp]. Decanoyl-[acp] + Malonyl-[acyl-carrier protein] <=> 3-Oxododecanoyl-[acp] + CO2 + Acyl-carrier protein (R04963, EC 2.3.1.179, 2.3.1.41). Catalysed by 3-oxoacyl-[acyl-carrier-protein] synthase I: fabB; 3-oxoacyl-[acyl-carrier-protein] synthase II: fabF.
(18) 3-Oxododecanoyl-[acp] => (3R)-3-Hydroxydodecanoyl-[acyl-carrier protein]. (3R)-3-Hydroxydodecanoyl-[acyl-carrier protein] + NADP+ <=> 3-Oxododecanoyl-[acp] + NADPH + H+ (R04964, EC 1.1.1.100). Catalysed by 3-oxoacyl-[acyl-carrier protein] reductase: AMJAP_1613, AMJAP_2662.
(19) (3R)-3-Hydroxydodecanoyl-[acyl-carrier protein] => trans-Dodec-2-enoyl-[acp]. (3R)-3-Hydroxydodecanoyl-[acyl-carrier protein] <=> trans-Dodec-2-enoyl-[acp] + H2O (R04965, EC 4.2.1.59). Catalysed by 3-hydroxyacyl-[acyl-carrier protein] dehydratase / trans-2-decenoyl-[acyl-carrier protein] isomerase: fabA; 3-hydroxyacyl-[acyl-carrier-protein] dehydratase: fabZ.
(20) trans-Dodec-2-enoyl-[acp] => Dodecanoyl-[acyl-carrier protein]. Dodecanoyl-[acyl-carrier protein] + NAD+ <=> trans-Dodec-2-enoyl-[acp] + NADH + H+ (R04724, EC 1.3.1.9). Catalysed by enoyl-[acyl-carrier protein] reductase I: fabI; enoyl-[acyl-carrier protein] reductase / trans-2-enoyl-CoA reductase (NAD+): fabV. Alternatively: Dodecanoyl-[acyl-carrier protein] + NADP+ <=> trans-Dodec-2-enoyl-[acp] + NADPH + H+ (R04725, EC 1.3.1.10). Catalysed by enoyl-[acyl-carrier protein] reductase I: fabI.
(21) Dodecanoyl-[acyl-carrier protein] + Malonyl-[acyl-carrier protein] => 3-Oxotetradecanoyl-[acp]. Dodecanoyl-[acyl-carrier protein] + Malonyl-[acyl-carrier protein] <=> 3-Oxotetradecanoyl-[acp] + CO2 + Acyl-carrier protein (R04726, EC 2.3.1.179, 2.3.1.41). Catalysed by 3-oxoacyl-[acyl-carrier-protein] synthase I: fabB; 3-oxoacyl-[acyl-carrier-protein] synthase II: fabF.
(22) 3-Oxotetradecanoyl-[acp] => (3R)-3-Hydroxytetradecanoyl-[acyl-carrier protein]. (3R)-3-Hydroxytetradecanoyl-[acyl-carrier protein] + NADP+ <=> 3-Oxotetradecanoyl-[acp] + NADPH + H+ (R04566, EC 1.1.1.100). Catalysed by 3-oxoacyl-[acyl-carrier protein] reductase: AMJAP_1613, AMJAP_2662.
(23) (3R)-3-Hydroxytetradecanoyl-[acyl-carrier protein] => trans-Tetradec-2-enoyl-[acp]. (3R)-3-Hydroxytetradecanoyl-[acyl-carrier protein] <=> trans-Tetradec-2-enoyl-[acp] + H2O (R04568, EC 4.2.1.59). Catalysed by 3-hydroxyacyl-[acyl-carrier protein] dehydratase / trans-2-decenoyl-[acyl-carrier protein] isomerase: fabA; 3-hydroxyacyl-[acyl-carrier-protein] dehydratase: fabZ.
(24) trans-Tetradec-2-enoyl-[acp] => Tetradecanoyl-[acp]. Tetradecanoyl-[acp] + NAD+ <=> trans-Tetradec-2-enoyl-[acp] + NADH + H+ (R04966, EC 1.3.1.9). Catalysed by enoyl-[acyl-carrier protein] reductase I: fabI; enoyl-[acyl-carrier protein] reductase / trans-2-enoyl-CoA reductase (NAD+): fabV. Alternatively: Tetradecanoyl-[acp] + NADP+ <=> trans-Tetradec-2-enoyl-[acp] + NADPH + H+ (R04967, EC 1.3.1.10). Catalysed by enoyl-[acyl-carrier protein] reductase I: fabI.
(25) Tetradecanoyl-[acp] + Malonyl-[acyl-carrier protein] => 3-Oxohexadecanoyl-[acp]. Tetradecanoyl-[acp] + Malonyl-[acyl-carrier protein] <=> 3-Oxohexadecanoyl-[acp] + CO2 + Acyl-carrier protein (R04968, EC 2.3.1.179, 2.3.1.41). Catalysed by 3-oxoacyl-[acyl-carrier-protein] synthase I: fabB; 3-oxoacyl-[acyl-carrier-protein] synthase II: fabF.
(26) 3-Oxohexadecanoyl-[acp] => (3R)-3-Hydroxypalmitoyl-[acyl-carrier protein]. (3R)-3-Hydroxypalmitoyl-[acyl-carrier protein] + NADP+ <=> 3-Oxohexadecanoyl-[acp] + NADPH + H+ (R04543, EC 1.1.1.100). Catalysed by 3-oxoacyl-[acyl-carrier protein] reductase: AMJAP_1613, AMJAP_2662.
(27) (3R)-3-Hydroxypalmitoyl-[acyl-carrier protein] => trans-Hexadec-2-enoyl-[acp]. (3R)-3-Hydroxypalmitoyl-[acyl-carrier protein] <=> trans-Hexadec-2-enoyl-[acp] + H2O (R04544, EC 4.2.1.59). Catalysed by 3-hydroxyacyl-[acyl-carrier protein] dehydratase / trans-2-decenoyl-[acyl-carrier protein] isomerase: fabA; 3-hydroxyacyl-[acyl-carrier-protein] dehydratase: fabZ.
(28) trans-Hexadec-2-enoyl-[acp] => Hexadecanoyl-[acp]. Hexadecanoyl-[acp] + NAD+ <=> trans-Hexadec-2-enoyl-[acp] + NADH + H+ (R04969, EC 1.3.1.9). Catalysed by enoyl-[acyl-carrier protein] reductase I: fabI; enoyl-[acyl-carrier protein] reductase / trans-2-enoyl-CoA reductase (NAD+): fabV. Alternatively: Hexadecanoyl-[acp] + NADP+ <=> trans-Hexadec-2-enoyl-[acp] + NADPH + H+ (R04970, EC 1.3.1.10). Catalysed by enoyl-[acyl-carrier protein] reductase I: fabI.

[Fatty acid biosynthesis, initiation (module M00082, complete in this genome)]
(1) Acetyl-CoA => Malonyl-CoA. ATP + Acetyl-CoA + HCO3- <=> ADP + Orthophosphate + Malonyl-CoA (R00742, EC 6.4.1.2). Catalysed by acetyl-CoA carboxylase, biotin carboxylase subunit: accC (AMJAP_2742); acetyl-CoA carboxylase carboxyl transferase subunit alpha: accA (AMJAP_0488); acetyl-CoA carboxylase carboxyl transferase subunit beta: accD (AMJAP_1790); acetyl-CoA carboxylase biotin carboxyl carrier protein: accB (AMJAP_2741).
(2) Malonyl-CoA => Malonyl-[acyl-carrier protein]. Malonyl-CoA + Acyl-carrier protein <=> CoA + Malonyl-[acyl-carrier protein] (R01626, EC 2.3.1.39). Catalysed by [acyl-carrier-protein] S-malonyltransferase: fabD (AMJAP_1612).
(3) From the substrate of step 1: Acetyl-CoA => Acetyl-[acyl-carrier protein]. Reaction R01624. No gene is listed for this step.
(4) Acetyl-[acyl-carrier protein] + Malonyl-[acyl-carrier protein] => Acetoacetyl-[acp]. Reaction R04355 (fabB, fabF), as in step 1 of module M00083.
* Alternative to steps 3-4: Acetyl-CoA + Malonyl-[acyl-carrier protein] => Acetoacetyl-[acp]. Acetyl-CoA + Malonyl-[acyl-carrier protein] <=> Acetoacetyl-[acp] + CoA + CO2 (R10707, EC 2.3.1.180). Catalysed by acetoacetyl-[acyl-carrier protein] synthase: AMJAP_0465.

[beta-Oxidation (module M00087, partly present)]
(1) Palmitoyl-CoA => trans-Hexadec-2-enoyl-CoA. Reaction R01279. No gene is listed for this step.
(2) trans-Hexadec-2-enoyl-CoA <=> (S)-3-Hydroxyhexadecanoyl-CoA. (S)-3-Hydroxyhexadecanoyl-CoA <=> trans-Hexadec-2-enoyl-CoA + H2O (R04738, EC 4.2.1.17). Catalysed by enoyl-CoA hydratase: paaF (AMJAP_2206); 3-hydroxyacyl-CoA dehydrogenase / enoyl-CoA hydratase / 3-hydroxybutyryl-CoA epimerase / enoyl-CoA isomerase: AMJAP_2532, AMJAP_2913.
(3) (S)-3-Hydroxyhexadecanoyl-CoA <=> 3-Oxopalmitoyl-CoA. (S)-3-Hydroxyhexadecanoyl-CoA + NAD+ <=> 3-Oxopalmitoyl-CoA + NADH + H+ (R04737, EC 1.1.1.35). Catalysed by 3-hydroxyacyl-CoA dehydrogenase / enoyl-CoA hydratase / 3-hydroxybutyryl-CoA epimerase / enoyl-CoA isomerase: AMJAP_2532, AMJAP_2913.
(4) 3-Oxopalmitoyl-CoA <=> Tetradecanoyl-CoA + Acetyl-CoA. Tetradecanoyl-CoA + Acetyl-CoA <=> CoA + 3-Oxopalmitoyl-CoA (R03991, EC 2.3.1.16). Catalysed by acetyl-CoA acyltransferase: fadA (AMJAP_2912).
(5) Tetradecanoyl-CoA => trans-Tetradec-2-enoyl-CoA. Reaction R03990. No gene is listed for this step.
(6) trans-Tetradec-2-enoyl-CoA <=> (S)-3-Hydroxytetradecanoyl-CoA. (S)-3-Hydroxytetradecanoyl-CoA <=> trans-Tetradec-2-enoyl-CoA + H2O (R04740, EC 4.2.1.17). Catalysed by enoyl-CoA hydratase: paaF; 3-hydroxyacyl-CoA dehydrogenase / enoyl-CoA hydratase / 3-hydroxybutyryl-CoA epimerase / enoyl-CoA isomerase: AMJAP_2532, AMJAP_2913.
(7) (S)-3-Hydroxytetradecanoyl-CoA <=> 3-Oxotetradecanoyl-CoA. (S)-3-Hydroxytetradecanoyl-CoA + NAD+ <=> 3-Oxotetradecanoyl-CoA + NADH (R04739, EC 1.1.1.35). Catalysed by 3-hydroxyacyl-CoA dehydrogenase / enoyl-CoA hydratase / 3-hydroxybutyryl-CoA epimerase / enoyl-CoA isomerase: AMJAP_2532, AMJAP_2913.
(8) 3-Oxotetradecanoyl-CoA <=> Lauroyl-CoA + Acetyl-CoA. Lauroyl-CoA + Acetyl-CoA <=> CoA + 3-Oxotetradecanoyl-CoA (R03858, EC 2.3.1.16). Catalysed by acetyl-CoA acyltransferase: fadA.
(9) Lauroyl-CoA => 2-trans-Dodecenoyl-CoA. Reaction R03857. No gene is listed for this step.
(10) 2-trans-Dodecenoyl-CoA <=> (S)-3-Hydroxydodecanoyl-CoA. (S)-3-Hydroxydodecanoyl-CoA <=> 2-trans-Dodecenoyl-CoA + H2O (R04170, EC 4.2.1.17). Catalysed by enoyl-CoA hydratase: paaF; 3-hydroxyacyl-CoA dehydrogenase / enoyl-CoA hydratase / 3-hydroxybutyryl-CoA epimerase / enoyl-CoA isomerase: AMJAP_2532, AMJAP_2913.
(11) (S)-3-Hydroxydodecanoyl-CoA <=> 3-Oxododecanoyl-CoA. (S)-3-Hydroxydodecanoyl-CoA + NAD+ <=> 3-Oxododecanoyl-CoA + NADH + H+ (R04741, EC 1.1.1.35). Catalysed by 3-hydroxyacyl-CoA dehydrogenase / enoyl-CoA hydratase / 3-hydroxybutyryl-CoA epimerase / enoyl-CoA isomerase: AMJAP_2532, AMJAP_2913.
(12) 3-Oxododecanoyl-CoA <=> Decanoyl-CoA + Acetyl-CoA. Decanoyl-CoA + Acetyl-CoA <=> CoA + 3-Oxododecanoyl-CoA (R04742, EC 2.3.1.16). Catalysed by acetyl-CoA acyltransferase: fadA.
(13) Decanoyl-CoA => trans-Dec-2-enoyl-CoA. Reaction R04754. No gene is listed for this step.
(14) trans-Dec-2-enoyl-CoA <=> (S)-Hydroxydecanoyl-CoA. (S)-Hydroxydecanoyl-CoA <=> trans-Dec-2-enoyl-CoA + H2O (R04744, EC 4.2.1.17). Catalysed by enoyl-CoA hydratase: paaF; 3-hydroxyacyl-CoA dehydrogenase / enoyl-CoA hydratase / 3-hydroxybutyryl-CoA epimerase / enoyl-CoA isomerase: AMJAP_2532, AMJAP_2913.
(15) (S)-Hydroxydecanoyl-CoA <=> 3-Oxodecanoyl-CoA. Reaction R04743. No gene is listed for this step.
(16) 3-Oxodecanoyl-CoA <=> Octanoyl-CoA + Acetyl-CoA. Octanoyl-CoA + Acetyl-CoA <=> CoA + 3-Oxodecanoyl-CoA (R03778, EC 2.3.1.16). Catalysed by acetyl-CoA acyltransferase: fadA.
(17) Octanoyl-CoA => trans-Oct-2-enoyl-CoA. Reaction R03777. No gene is listed for this step.
(18) trans-Oct-2-enoyl-CoA <=> (S)-3-Hydroxyoctanoyl-CoA. (S)-3-Hydroxyoctanoyl-CoA <=> trans-Oct-2-enoyl-CoA + H2O (R04746, EC 4.2.1.17). Catalysed by enoyl-CoA hydratase: paaF; 3-hydroxyacyl-CoA dehydrogenase / enoyl-CoA hydratase / 3-hydroxybutyryl-CoA epimerase / enoyl-CoA isomerase: AMJAP_2532, AMJAP_2913.
(19) (S)-3-Hydroxyoctanoyl-CoA <=> 3-Oxooctanoyl-CoA. (S)-3-Hydroxyoctanoyl-CoA + NAD+ <=> 3-Oxooctanoyl-CoA + NADH + H+ (R04745, EC 1.1.1.35). Catalysed by 3-hydroxyacyl-CoA dehydrogenase / enoyl-CoA hydratase / 3-hydroxybutyryl-CoA epimerase / enoyl-CoA isomerase: AMJAP_2532, AMJAP_2913.
(20) 3-Oxooctanoyl-CoA <=> Hexanoyl-CoA + Acetyl-CoA. Hexanoyl-CoA + Acetyl-CoA <=> CoA + 3-Oxooctanoyl-CoA (R04747, EC 2.3.1.16). Catalysed by acetyl-CoA acyltransferase: fadA.
(21) Hexanoyl-CoA => trans-Hex-2-enoyl-CoA. Reaction R04751. No gene is listed for this step.
(22) trans-Hex-2-enoyl-CoA <=> (S)-Hydroxyhexanoyl-CoA. (S)-Hydroxyhexanoyl-CoA <=> trans-Hex-2-enoyl-CoA + H2O (R04749, EC 4.2.1.17). Catalysed by enoyl-CoA hydratase: paaF; 3-hydroxyacyl-CoA dehydrogenase / enoyl-CoA hydratase / 3-hydroxybutyryl-CoA epimerase / enoyl-CoA isomerase: AMJAP_2532, AMJAP_2913.
(23) (S)-Hydroxyhexanoyl-CoA <=> 3-Oxohexanoyl-CoA. (S)-Hydroxyhexanoyl-CoA + NAD+ <=> 3-Oxohexanoyl-CoA + NADH + H+ (R04748, EC 1.1.1.35). Catalysed by 3-hydroxyacyl-CoA dehydrogenase / enoyl-CoA hydratase / 3-hydroxybutyryl-CoA epimerase / enoyl-CoA isomerase: AMJAP_2532, AMJAP_2913.
(24) 3-Oxohexanoyl-CoA <=> Butanoyl-CoA + Acetyl-CoA. Acetyl-CoA + Butanoyl-CoA <=> CoA + 3-Oxohexanoyl-CoA (R01177, EC 2.3.1.16, 2.3.1.9). Catalysed by acetyl-CoA C-acetyltransferase: AMJAP_0179, AMJAP_2023, AMJAP_2251, AMJAP_2534, AMJAP_3103; acetyl-CoA acyltransferase: fadA.
(25) Butanoyl-CoA <=> Crotonoyl-CoA. Reaction R01175. No gene is listed for this step.
(26) Crotonoyl-CoA <=> (S)-3-Hydroxybutanoyl-CoA. (S)-3-Hydroxybutanoyl-CoA <=> Crotonoyl-CoA + H2O (R03026, EC 4.2.1.17). Catalysed by enoyl-CoA hydratase: paaF; 3-hydroxyacyl-CoA dehydrogenase / enoyl-CoA hydratase / 3-hydroxybutyryl-CoA epimerase / enoyl-CoA isomerase: AMJAP_2532, AMJAP_2913.
(27) (S)-3-Hydroxybutanoyl-CoA <=> Acetoacetyl-CoA. (S)-3-Hydroxybutanoyl-CoA + NAD+ <=> Acetoacetyl-CoA + NADH + H+ (R01975, EC 1.1.1.35). Catalysed by 3-hydroxyacyl-CoA dehydrogenase / enoyl-CoA hydratase / 3-hydroxybutyryl-CoA epimerase / enoyl-CoA isomerase: AMJAP_2532, AMJAP_2913.
(28) Acetoacetyl-CoA <=> Acetyl-CoA. 2 Acetyl-CoA <=> CoA + Acetoacetyl-CoA (R00238, EC 2.3.1.16, 2.3.1.9). Catalysed by acetyl-CoA C-acetyltransferase: AMJAP_0179, AMJAP_2023, AMJAP_2251, AMJAP_2534, AMJAP_3103; acetyl-CoA acyltransferase: fadA.

[Further reactions]
* Hexadecanoic acid => Palmitoyl-CoA. ATP + Hexadecanoic acid + CoA <=> AMP + Palmitoyl-CoA + Diphosphate (R01280, EC 6.2.1.3). Catalysed by long-chain-fatty-acid---CoA ligase: fadD (AMJAP_2917).
* Hexadecanoyl-[acp] => 3-Oxostearoyl-[acp]. Hexadecanoyl-[acp] + Malonyl-[acyl-carrier protein] <=> 3-Oxostearoyl-[acp] + Acyl-carrier protein + CO2 (R07762, EC 2.3.1.179, 2.3.1.41). Catalysed by 3-oxoacyl-[acyl-carrier-protein] synthase I: fabB; 3-oxoacyl-[acyl-carrier-protein] synthase II: fabF.
* 3-Oxostearoyl-[acp] => (3R)-3-Hydroxyoctadecanoyl-[acyl-carrier protein]. 3-Oxostearoyl-[acp] + NADPH + H+ <=> (3R)-3-Hydroxyoctadecanoyl-[acyl-carrier protein] + NADP+ (R07763, EC 1.1.1.100). Catalysed by 3-oxoacyl-[acyl-carrier protein] reductase: AMJAP_1613, AMJAP_2662.
* (3R)-3-Hydroxyoctadecanoyl-[acyl-carrier protein] => (2E)-Octadecenoyl-[acp]. (3R)-3-Hydroxyoctadecanoyl-[acyl-carrier protein] <=> (2E)-Octadecenoyl-[acp] + H2O (R07764, EC 2.3.1.-, 4.2.1.-). Catalysed by 3-hydroxyacyl-[acyl-carrier-protein] dehydratase: fabZ.
* (2E)-Octadecenoyl-[acp] => Octadecanoyl-[acyl-carrier protein]. (2E)-Octadecenoyl-[acp] + NADH + H+ <=> Octadecanoyl-[acyl-carrier protein] + NAD+ (R07765, EC 1.3.1.9). Catalysed by enoyl-[acyl-carrier protein] reductase I: fabI.

[Modules complete in this genome]
* beta-Oxidation, acyl-CoA synthesis (M00086)
* Fatty acid biosynthesis, initiation (M00082)
* Fatty acid biosynthesis, elongation (M00083)

[Related pathways]
* Citrate cycle (TCA cycle)
